# Cardiolipin Biosynthesis CL(16:1(9Z)/18:2(9Z,12Z)/14:0/16:0) (SMP0210220)

Organism: Homo sapiens
Category: Metabolite Pathway / Metabolic

## Summary
Cardiolipin (CL) is an important component of the inner mitochondrial membrane where it constitutes about 20% of the total lipid composition. It is essential for the optimal function of numerous enzymes that are involved in mitochondrial energy metabolism (Wikipedia). Cardiolipin biosynthesis occurs mainly in the mitochondria, but there also exists an alternative synthesis route for CDP-diacylglycerol that takes place in the endoplasmic reticulum. This second route may supplement this pathway. All membrane-localized enzymes are coloured dark green in the image. First, dihydroxyacetone phosphate (or glycerone phosphate) from glycolysis is used by the cytosolic enzyme glycerol-3-phosphate dehydrogenase [NAD(+)] to synthesize sn-glycerol 3-phosphate. Second, the mitochondrial outer membrane enzyme glycerol-3-phosphate acyltransferase esterifies an acyl-group to the sn-1 position of sn-glycerol 3-phosphate to form 1-acyl-sn-glycerol 3-phosphate (lysophosphatidic acid or LPA). Third, the enzyme 1-acyl-sn-glycerol-3-phosphate acyltransferase converts LPA into phosphatidic acid (PA or 1,2-diacyl-sn-glycerol 3-phosphate) by esterifying an acyl-group to the sn-2 position of the glycerol backbone. PA is then transferred to the inner mitochondrial membrane to continue cardiolipin synthesis. Fourth, magnesium-dependent phosphatidate cytidylyltransferase catalyzes the conversion of PA into CDP-diacylglycerol. Fifth, CDP-diacylglycerol--glycerol-3-phosphate 3-phosphatidyltransferase synthesizes phosphatidylglycerophosphate (PGP). Sixth, phosphatidylglycerophosphatase and protein-tyrosine phosphatase dephosphorylates PGP to form phosphatidylglycerol (PG). Last, cardiolipin synthase catalyzes the synthesis of cardiolipin by transferring a phosphatidyl group from a second CDP-diacylglycerol to PG. It requires a divalent metal cation cofactor.

## References
PMID 16678169, PMID 21173190, PMID 22409430, PMID 18238778, PMID 24549054, PMID 7772607, PMID 14702039, PMID 17974005